One subsystem of SRR9220647.asm1 (Gibbons-Lab/2021_microbiome_course_data), a genome-scale metabolic model of an organism or community that the file does not name: 5 reactions and 5 genes.
The model file names no subsystems; reactions are grouped by the subsystem or pathway that their identifiers have in BiGG, VMH, KEGG or MetaCyc, so a group may be only a fragment of its pathway.

1. Myo-inositol 1-phosphatase
   H2O + 1D-myo-Inositol 1-phosphate => Myo-Inositol + Phosphate  (cytosol)
   Genes: k141_197_50

2. UDP-N-acetylglucosamine diphosphorylase
   N-Acetyl-D-glucosamine 1-phosphate + UTP + H+ => Diphosphate + UDP-N-acetyl-D-glucosamine  (cytosol)
   Genes: k141_168_25

3. UDP-N-acetylglucosamine 1-carboxyvinyltransferase
   Phosphoenolpyruvate + UDP-N-acetyl-D-glucosamine => Phosphate + UDP-N-acetyl-3-O-(1-carboxyvinyl)-D-glucosamine  (cytosol)
   Genes: k141_183_2 or k141_195_21

4. Diacylglycerol kinase
   ATP + 1,2-diacyl-sn-glycerol 3-phosphate (MRSA) => ADP + H+ + Phosphatidic acid  (cytosol)
   Genes: k141_122_24

5. Phosphatidate phosphatase
   H2O + Phosphatidic acid => 1,2-diacyl-sn-glycerol 3-phosphate (MRSA) + Phosphate  (cytosol)

Subsystem: Cell Wall/Membrane/Envelope Metabolism